bin_19 (hariszaf/microbetag): Cell Envelope Biosynthesis
Organism: an organism or community that the file does not name
32 reactions and 16 genes.
The model file names no subsystems; reactions are grouped by the subsystem or pathway that their identifiers have in BiGG, VMH, KEGG or MetaCyc, so a group may be only a fragment of its pathway.

1. D-alanine-D-alanine ligase (reversible) (ALAALAr), EC 6.3.2.4
   2 D-Alanine + ATP ⇌ ADP + D-Alanyl-D-alanine + H+ + Phosphate  (cytosol)
   Genes: bin_19_peg_463
   Rhea 11224, 11225; KEGG R01150; MetaNetX MNXR95678

2. UDP-N-acetylmuramoyl-L-alanyl-D-glutamyl-meso-2,6-diaminopimeloyl-D-alanyl-D-alanine synthetase (UGMDDS), EC 6.3.2.10
   D-Alanyl-D-alanine + ATP + UDP-N-acetylmuramoyl-L-alanyl-D-gamma-glutamyl-meso-2,6-diaminopimelate → ADP + H+ + Phosphate + UDP-N-acetylmuramoyl-L-alanyl-D-glutamyl-meso-2,6-diaminopimeloyl-D-alanyl-D-alanine  (cytosol)
   Genes: bin_19_peg_462
   MetaNetX MNXR105094

3. Phospho-N-acetylmuramoyl-pentapeptide-transferase (meso-2,6-diaminopimelate) (PAPPT3), EC 2.7.8.13
   Undecaprenyl phosphate + UDP-N-acetylmuramoyl-L-alanyl-D-glutamyl-meso-2,6-diaminopimeloyl-D-alanyl-D-alanine → Undecaprenyl-diphospho-N-acetylmuramoyl-L-alanyl-D-glutamyl-meso-2,6-diaminopimeloyl-D-alanyl-D-alanine + UMP  (cytosol)
   Genes: bin_19_peg_1887
   MetaNetX MNXR102373

4. UDP-N-acetylglucosamine-N-acetylmuramyl-(pentapeptide)pyrophosphoryl-undecaprenol N-acetylglucosamine transferase (UAGPT3), EC 2.4.1.227
   UDP-N-acetyl-D-glucosamine + Undecaprenyl-diphospho-N-acetylmuramoyl-L-alanyl-D-glutamyl-meso-2,6-diaminopimeloyl-D-alanyl-D-alanine → H+ + Undecaprenyl-diphospho-N-acetylmuramoyl-(N-acetylglucosamine)-L-ala-D-glu-meso-2,6-diaminopimeloyl-D-ala-D-ala + UDP  (cytosol)
   Genes: bin_19_peg_1890
   Rhea 31227, 31228; KEGG R05032, R06174; MetaNetX MNXR139325

5. Fatty-acid-CoA thioesterase (dodecanoate) (FACOAE120), EC 3.1.2.2
   Dodecanoyl-CoA (n-C12:0CoA) + H2O → CoA + Dodecanoate (n-C12:0) + H+  (cytosol)
   MetaNetX MNXR99128

6. Acyl-[acyl-carrier-protein] synthetase  (n-C12:0) (AACPS7), EC 6.2.1.
   Acyl carrier protein + ATP + Dodecanoate (n-C12:0) → AMP + Dodecanoyl-ACP (n-C12:0ACP) + Diphosphate  (cytosol)
   Genes: bin_19_peg_1545
   MetaNetX MNXR95146

7. Fatty-acid-CoA thioesterase (tetradecanoate) (FACOAE140), EC 3.1.2.2
   H2O + Tetradecanoyl-CoA (n-C14:0CoA) → CoA + H+ + Tetradecanoate (n-C14:0)  (cytosol)
   MetaNetX MNXR99129

8. Fatty-acid-CoA thioesterase (octadecenoate) (FACOAE181)
   H2O + Octadecenoyl-CoA (n-C18:1CoA) → CoA + H+ + Octadecenoate (n-C18:1)  (cytosol)
   MetaNetX MNXR99134

9. Fatty-acid-CoA ligase (tetradecenoate transport via vectoral Co-A coupling) (FACOAL141t2pp)
   ATP [cytosol] + CoA [cytosol] + H+ [periplasm] + Tetradecenoate (n-C14:1) [periplasm] → AMP [cytosol] + H+ [cytosol] + Diphosphate [cytosol] + Tetradecenoyl-CoA (n-C14:1CoA) [cytosol]
   MetaNetX MNXR99149

10. Fatty-acid-CoA thioesterase (tetradecenoate) (FACOAE141)
   H2O + Tetradecenoyl-CoA (n-C14:1CoA) → CoA + H+ + Tetradecenoate (n-C14:1)  (cytosol)
   MetaNetX MNXR99130

11. Acyl-[acyl-carrier-protein] synthetase  (n-C14:1) (AACPS2), EC 6.2.1.20
   Acyl carrier protein + ATP + Tetradecenoate (n-C14:1) → AMP + Diphosphate + Cis-tetradec-7-enoyl-[acyl-carrier protein] (n-C14:1)  (cytosol)
   Genes: bin_19_peg_1545
   MetaNetX MNXR95141

12. Fatty-acid-CoA ligase (hexadecenoate transport via vectoral Co-A coupling) (FACOAL161t2pp)
   ATP [cytosol] + CoA [cytosol] + H+ [periplasm] + Hexadecenoate (n-C16:1) [periplasm] → AMP [cytosol] + H+ [cytosol] + Hexadecenoyl-CoA (n-C16:1CoA) [cytosol] + Diphosphate [cytosol]
   MetaNetX MNXR99158

13. Fatty-acid-CoA thioesterase (hexadecenoate) (FACOAE161)
   H2O + Hexadecenoyl-CoA (n-C16:1CoA) → CoA + H+ + Hexadecenoate (n-C16:1)  (cytosol)
   MetaNetX MNXR99132

14. Acyl-[acyl-carrier-protein] synthetase  (n-C16:1) (AACPS4)
   Acyl carrier protein + ATP + Hexadecenoate (n-C16:1) → AMP + Cis-hexadec-9-enoyl-[acyl-carrier protein] (n-C16:1) + Diphosphate  (cytosol)
   Genes: bin_19_peg_1545
   MetaNetX MNXR95143

15. Fatty-acid-CoA ligase (octadecanoate transport via vectoral Co-A coupling) (FACOAL180t2pp)
   ATP [cytosol] + CoA [cytosol] + H+ [periplasm] + Octadecanoate (n-C18:0) [periplasm] → AMP [cytosol] + H+ [cytosol] + Diphosphate [cytosol] + Stearoyl-CoA (n-C18:0CoA) [cytosol]
   Rhea 51720, 51721; MetaNetX MNXR99167

16. Glucosamine-1-phosphate N-acetyltransferase (G1PACT), EC 2.3.1.157, 2.3.1.4
   Acetyl-CoA + D-Glucosamine 1-phosphate → N-Acetyl-D-glucosamine 1-phosphate + CoA + H+  (cytosol)
   Genes: bin_19_peg_1821
   MetaNetX MNXR99841

17. UDP-N-acetylglucosamine diphosphorylase (UAGDP), EC 2.7.7.23
   N-Acetyl-D-glucosamine 1-phosphate + H+ + UTP → Diphosphate + UDP-N-acetyl-D-glucosamine  (cytosol)
   Genes: bin_19_peg_1821
   MetaNetX MNXR105033

18. UDP-N-acetylglucosamine 1-carboxyvinyltransferase (UAGCVT), EC 2.5.1.7
   Phosphoenolpyruvate + UDP-N-acetyl-D-glucosamine → Phosphate + UDP-N-acetyl-3-O-(1-carboxyvinyl)-D-glucosamine  (cytosol)
   Genes: bin_19_peg_469
   Rhea 18681, 18682; KEGG R00660; MetaNetX MNXR105032

19. UDP-N-acetylenolpyruvoylglucosamine reductase (UAPGR), EC 1.3.1.98
   H+ + NADPH + UDP-N-acetyl-3-O-(1-carboxyvinyl)-D-glucosamine → NADP+ + UDP-N-acetylmuramate  (cytosol)
   Genes: bin_19_peg_1185
   Rhea 12248, 12249; KEGG R03192; MetaNetX MNXR141027

20. UDP-N-acetylmuramoyl-L-alanine synthetase (UAMAS), EC 6.3.2.8
   L-Alanine + ATP + UDP-N-acetylmuramate → ADP + H+ + Phosphate + UDP-N-acetylmuramoyl-L-alanine  (cytosol)
   Genes: bin_19_peg_1891
   Rhea 23372, 23373; KEGG R03193; MetaNetX MNXR141024

21. UDP-N-acetylmuramoyl-L-alanyl-D-glutamate synthetase (UAMAGS), EC 6.3.2.9
   ATP + D-Glutamate + UDP-N-acetylmuramoyl-L-alanine → ADP + H+ + Phosphate + UDP-N-acetylmuramoyl-L-alanyl-D-glutamate  (cytosol)
   Genes: bin_19_peg_1888
   Rhea 16429, 16430; KEGG R02783; MetaNetX MNXR105038

22. UDP-N-acetylmuramoyl-L-alanyl-D-glutamyl-meso-2,6-diaminopimelate synthetase (UAAGDS), EC 6.3.2.13
   Meso-2,6-Diaminoheptanedioate + ATP + UDP-N-acetylmuramoyl-L-alanyl-D-glutamate → ADP + H+ + Phosphate + UDP-N-acetylmuramoyl-L-alanyl-D-gamma-glutamyl-meso-2,6-diaminopimelate  (cytosol)
   Genes: bin_19_peg_1886
   MetaNetX MNXR105013

23. UTP-glucose-1-phosphate uridylyltransferase (irreversible) (GALUi), EC 2.7.7.64, 2.7.7.9
   D-Glucose 1-phosphate + H+ + UTP → Diphosphate + UDPglucose  (cytosol)
   Genes: bin_19_peg_3599 or bin_19_peg_574
   Rhea 19889, 19890; KEGG R00289; MetaNetX MNXR143121

24. Glutamate racemase (GLUR), EC 5.1.1.3
   D-Glutamate ⇌ L-Glutamate  (cytosol)
   Genes: bin_19_peg_3738
   Rhea 12813, 12814; KEGG R00260; MetaNetX MNXR100288

25. Phosphoglucosamine mutase (PGAMT), EC 5.4.2.10
   D-Glucosamine 1-phosphate ⇌ D-Glucosamine 6-phosphate  (cytosol)
   Rhea 23424, 23425; KEGG R02060; MetaNetX MNXR102526

26. Undecaprenyl-diphosphatase (UDCPDP)
   H2O + Undecaprenyl diphosphate → H+ + Phosphate + Undecaprenyl phosphate  (cytosol)
   Genes: bin_19_peg_1450
   Rhea 17069, 17070; MetaNetX MNXR105042

27. Acyl-[acyl-carrier-protein] synthetase  (n-C8:0) (AACPS9), EC 6.2.1.
   Acyl carrier protein + ATP + Octanoate (n-C8:0) → AMP + Octanoyl-ACP (n-C8:0ACP) + Diphosphate  (cytosol)
   Genes: bin_19_peg_1545
   MetaNetX MNXR95148

28. Fatty-acyl-ACP hydrolase (FA80ACPHi), EC 3.1.2.21
   H2O + Octanoyl-ACP (n-C8:0ACP) → Acyl carrier protein + H+ + Octanoate (n-C8:0)  (cytosol)
   MetaNetX MNXR99125

29. GDP-mannose mannosyl hydrolase (GDPMNH)
   GDP-D-mannose + H2O → GDP + H+ + D-Mannose  (cytosol)
   Rhea 28102, 28103; MetaNetX MNXR100091

30. GDP-mannose phyrophosphatase (GDPMNP), EC 3.6.1.-, 3.6.1.21
   GDP-D-mannose + H2O → GMP + 2 H+ + D-Mannose 1-phosphate  (cytosol)
   Rhea 27978, 27979; KEGG R00881; MetaNetX MNXR100092

31. Mannose-1-phosphate guanylyltransferase (GDP) (MAN1PT2), EC 2.7.7.22
   GDP + H+ + D-Mannose 1-phosphate → GDP-D-mannose + Phosphate  (cytosol)
   Genes: bin_19_peg_3024
   Rhea 12905, 12906; KEGG R00883; MetaNetX MNXR101376

Boundary reactions, extracellular space, leaves the system: Undecaprenyl phosphate.

Genes: bin_19_peg_1545, bin_19_peg_463, bin_19_peg_1821, bin_19_peg_3599, bin_19_peg_574, bin_19_peg_3738, bin_19_peg_3024, bin_19_peg_1887, bin_19_peg_1886, bin_19_peg_469, bin_19_peg_1890, bin_19_peg_1888, bin_19_peg_1891, bin_19_peg_1185, bin_19_peg_1450, bin_19_peg_462